Biosynthesis of 12-, 14- and 16-membered macrolides in Toxoplasma gondii ME49
Subsystem of model_Tgondii_diamond (BioSystemsUM/merlinv4_paper), a genome-scale metabolic model of Toxoplasma gondii ME49. It holds 3 reactions and 3 genes.

1. 6 (S)-Methylmalonyl-CoA + Malonyl-CoA + 5 NADPH + 5 H+ <=> Narbonolide + 7 CoA + 7 CO2 + 5 NADP+ + 2 H2O (R06459__in), EC 2.3.1.240
   5 H+ + Malonyl-CoA + 5 NADPH + 6 (S)-Methylmalonyl-CoA <-> 2 H2O + 5 NADP+ + Narbonolide + 7 CO2 + 7 CoA  (inside)
   Genes: TGME49_204560 or TGME49_294820
   KEGG R06459

2. 5 (S)-Methylmalonyl-CoA + Malonyl-CoA + 5 NADPH + 5 H+ <=> 10-Deoxymethynolide + 6 CoA + 6 CO2 + 5 NADP+ + 2 H2O (R06458__in), EC 2.3.1.239
   5 H+ + Malonyl-CoA + 5 NADPH + 5 (S)-Methylmalonyl-CoA <-> 2 H2O + 5 NADP+ + 10-Deoxymethynolide + 6 CO2 + 6 CoA  (inside)
   Genes: TGME49_294820 or TGME49_204560
   KEGG R06458

3. Propanoyl-CoA + 6 (S)-Methylmalonyl-CoA + 6 NADPH + 6 H+ <=> 6-Deoxyerythronolide B + 7 CoA + 6 CO2 + H2O + 6 NADP+ (R00918__in), EC 2.3.1.94
   6 H+ + 6 NADPH + Propanoyl-CoA + 6 (S)-Methylmalonyl-CoA <-> H2O + 6-Deoxyerythronolide B + 6 NADP+ + 6 CO2 + 7 CoA  (inside)
   Genes: TGME49_326200
   KEGG R00918